Glyoxylate and dicarboxylate metabolism in Lactobacillus delbrueckii ZN7a 9
Subsystem of AGORA2 Lactobacillus delbrueckii ZN7a 9, a genome-scale metabolic model of Lactobacillus delbrueckii ZN7a 9, version 2.01. It holds 3 reactions and 2 genes.
Reactions are grouped by the subsystem they have in other AGORA2 strains.

reaction | equation | compartment | EC | gene rule | PMID
Glycolate dehydrogenase (NAD) | glyoxylate + proton + Nicotinamide adenine dinucleotide - reduced -> glycolate + Nicotinamide adenine dinucleotide | cytoplasm | 1.1.1.26 | B506_RS05055 and B506_RS05055 | -
Glycolate Dehydrogenase (NADP) | glyoxylate + proton + Nicotinamide adenine dinucleotide phosphate - reduced -> glycolate + Nicotinamide adenine dinucleotide phosphate | cytoplasm | 1.1.1.79 | B506_RS05055 and B506_RS05055 | -
Phosphoglycolate Phosphatase | 2-phosphonatoglycolate(3-) + Water -> glycolate + hydrogenphosphate | cytoplasm | 3.1.3.18 | B506_RS03520 | -

Genes: B506_RS05055, B506_RS03520